2702.173 (emmamglass/ProbioticsAndWomensHealth): Thiamine metabolism
Organism: Gardnerella vaginalis
7 reactions and 5 genes.
The model file names no subsystems; reactions are grouped by the subsystem or pathway that their identifiers have in BiGG, VMH, KEGG or MetaCyc, so a group may be only a fragment of its pathway.
The model names genes by KEGG entries, such as gva:HMPREF0424_1159. These are probably homologs, not this organism's own genes.

1. Hydroxymethylpyrimidine Kinase (Phosphorylating) (rxn28046_c), EC 2.7.1.49
   Toxopyrimidine + ATP <-> ADP + H+ + 4-Amino-5-phosphomethyl-2-methylpyrimidine  (cytosol)
   Genes: gva:HMPREF0424_1159

2. Hydroxymethylpyrimidine Phosphokinase (rxn28109_c), EC 2.7.4.7
   4-Amino-5-phosphomethyl-2-methylpyrimidine + ATP <-> 4-Amino-2-methyl-5-diphosphomethylpyrimidine + ADP  (cytosol)
   Genes: gva:HMPREF0424_1159

3. Hydroxyethylthiazole Kinase (rxn31983_c), EC 2.7.1.50
   4-Methyl-5--2-hydroxyethyl-thiazole + ATP <-> 4-Methyl-5--2-phosphoethyl-thiazole + ADP + H+  (cytosol)
   Genes: gva:HMPREF0424_1158

4. glycine oxidase (rxn07295_c), EC 1.4.3.19
   Glycine -> Iminoglycine + 2 H+  (cytosol)
   Genes: gva:HMPREF0424_1286

5. Rxnqt-4191.D (rxn33098_c), EC 3.1.3.-, 3.1.3.100, 3.1.3.2
   Thiamine phosphate + H2O -> Thiamin + Phosphate + H+  (cytosol)
   Genes: psuu:Psuf_007680

6. Thiamine Pyrophosphokinase (rxn32226_c), EC 2.7.6.2
   ATP + Thiamin <-> AMP + TPP + H+  (cytosol)
   Genes: gva:HMPREF0424_0473

7. Thiamin Diphosphate Phosphohydrolase (rxn31790_c), EC 3.6.1.15
   H2O + TPP <-> Phosphate + H+ + Thiamine phosphate  (cytosol)
   Genes: psuu:Psuf_007680